One subsystem of AGORA 1.03 Parvimonas micra ATCC 33270, a genome-scale metabolic model of Parvimonas micra ATCC 33270: 124 reactions and 13 genes.

reaction | equation | compartment | EC | gene rule | PMID
14-methyl-hexa-decanoyl-ACP[acyl-carrier-protein] transferase | 14-methyl-hexa-decanoyl-ACP + CoA <=> acyl carrier protein + fa12coa,Anteiso-C17:0 CoA Anteisoheptadecanoyl-CoA | cytosol | - | 411465.1.peg.818 | -
2-methylbutanoyl-CoA[acyl-carrier-protein] transferase | 2-methylbutanoyl-CoA(4-) + acyl carrier protein <=> 2-methylbutanoyl-ACP,2-methylbutyryl-ACP + CoA | cytosol | - | 411465.1.peg.818 | -
12-methyl-tetra-decanoyl-ACP[acyl-carrier-protein] transferase | 12-methyl-tetra-decanoyl-ACP + CoA <=> acyl carrier protein + fa4coa,Anteiso-C15:0 CoA Anteisopentadecanoyl-CoA | cytosol | - | 411465.1.peg.818 | -
2-methylpropionyl-CoA[acyl-carrier-protein] transferase | acyl carrier protein + isobutyryl-CoA(4-) <=> 2-methylpropionyl-ACP,isobutyryl-ACP + CoA | cytosol | - | 411465.1.peg.818 | -
14-methyl-pentadecanoyl-ACP[acyl-carrier-protein] transferase | 14-methyl-pentadecanoyl-ACP + CoA <=> acyl carrier protein + fa6coa,Iso-C16:0 CoA Isohexadecanoyl-CoA | cytosol | - | 411465.1.peg.818 | -
15-methyl-hexa-decanoyl-ACP[acyl-carrier-protein] transferase | 15-methyl-hexa-decanoyl-ACP + CoA <=> acyl carrier protein + fa11coa, Iso-C17:0 CoA Isoheptadecanoyl-CoA | cytosol | - | 411465.1.peg.818 | -
13-methyl-tetra-decanoyl-ACP[acyl-carrier-protein] transferase | 13-methyl-tetra-decanoyl-ACP + CoA <=> acyl carrier protein + fa3coa,Iso-C15:0 CoA Isopentadecanoyl-CoA | cytosol | - | 411465.1.peg.818 | -
12-methyl-tridecanoyl-ACP[acyl-carrier-protein] transferase | 12-methyl-tridecanoyl-ACP + CoA <=> acyl carrier protein + fa1coa,Iso-C14:0 CoA Isotetradecanoyl-CoA | cytosol | - | 411465.1.peg.818 | -
3-methylbutanoyl-CoA[acyl-carrier-protein] transferase | acyl carrier protein + Isovaleryl-CoA <=> 3-methylbutanoyl-ACP,isovaleryl-ACP + CoA | cytosol | - | 411465.1.peg.818 | -
hexadecanoyl-ACP[acyl-carrier-protein] transferase | CoA + Palmitoyl-ACP (n-C16:0ACP) <=> acyl carrier protein + Palmitoyl-CoA (n-C16:0CoA) | cytosol | - | 411465.1.peg.818 | -
stearyl-ACP[acyl-carrier-protein] transferase | CoA + Octadecanoyl-ACP (n-C18:0ACP) <=> acyl carrier protein + Stearoyl-CoA (n-C18:0CoA) | cytosol | - | 411465.1.peg.818 | -
tetradecanoyl-ACP[acyl-carrier-protein] transferase | CoA + Myristoyl-ACP (n-C14:0ACP) <=> acyl carrier protein + Tetradecanoyl-CoA (n-C14:0CoA) | cytosol | - | 411465.1.peg.818 | -
myristoyl-1-acylglycerol-3-phosphate O-acyltransferase | 1-tetradecanoyl-sn-glycerol 3-phosphate + Tetradecanoyl-CoA (n-C14:0CoA) => CoA + 1,2-ditetradecanoyl-sn-glycerol 3-phosphate | cytosol | - | 411465.1.peg.1218 | -
CDP-diacylglycerol synthetase (n-C14:0) | CTP + H+ + 1,2-ditetradecanoyl-sn-glycerol 3-phosphate => CDP-1,2-ditetradecanoylglycerol + Diphosphate | cytosol | 2.7.7.41 | 411465.1.peg.1230 | -
Phosphatidylglycerol synthase (n-C14:0) | CDP-1,2-ditetradecanoylglycerol + Glycerol 3-phosphate => CMP + H+ + Phosphatidylglycerophosphate (ditetradecanoyl, n-C14:0) | cytosol | - | 411465.1.peg.1328 | -
stearoyl-1-acylglycerol-3-phosphate O-acyltransferase | 1-octadecanoyl-sn-glycerol 3-phosphate + Stearoyl-CoA (n-C18:0CoA) => CoA + 1,2-dioctadecanoyl-sn-glycerol 3-phosphate | cytosol | - | 411465.1.peg.1218 | -
CDP-diacylglycerol synthetase (n-C18:0) | CTP + H+ + 1,2-dioctadecanoyl-sn-glycerol 3-phosphate => CDP-1,2-dioctadecanoylglycerol + Diphosphate | cytosol | 2.7.7.41 | 411465.1.peg.1230 | -
Phosphatidylglycerol synthase (n-C18:0) | CDP-1,2-dioctadecanoylglycerol + Glycerol 3-phosphate => CMP + H+ + Phosphatidylglycerophosphate (dioctadecanoyl, n-C18:0) | cytosol | 2.7.8.5 | 411465.1.peg.1328 | -
palmitoyl-1-acylglycerol-3-phosphate O-acyltransferase | 1-hexadecanoyl-sn-glycerol 3-phosphate + Palmitoyl-CoA (n-C16:0CoA) => CoA + 1,2-dihexadecanoyl-sn-glycerol 3-phosphate | cytosol | - | 411465.1.peg.1218 | -
CDP-diacylglycerol synthetase (n-C16:0) | CTP + H+ + 1,2-dihexadecanoyl-sn-glycerol 3-phosphate => CDP-1,2-dihexadecanoylglycerol + Diphosphate | cytosol | 2.7.7.41 | 411465.1.peg.1230 | -
Phosphatidylglycerol synthase (n-C16:0) | CDP-1,2-dihexadecanoylglycerol + Glycerol 3-phosphate => CMP + H+ + Phosphatidylglycerophosphate (dihexadecanoyl, n-C16:0) | cytosol | 2.7.8.5 | 411465.1.peg.1328 | -
isotetradecanoyl-1-acylglycerol-3-phosphate O-acyltransferase | 1-isotetradecanoyl-sn-glycerol 3-phosphate (12-methyl-tridecanoyl, iso-C14) + fa1coa,Iso-C14:0 CoA Isotetradecanoyl-CoA => CoA + H+ + 1,2-diisotetradecanoyl-sn-glycerol 3-phosphate (12-methyl-tridecanoyl, iso-C14) | cytosol | - | 411465.1.peg.1218 | -
isotetradecanoyl-phosphatidate cytidylyltransferase | CTP + H+ + 1,2-diisotetradecanoyl-sn-glycerol 3-phosphate (12-methyl-tridecanoyl, iso-C14) => CDP-1,2-diisotetradecanoylglycerol (12-methyl-tridecanoyl, iso-C14) + Diphosphate | cytosol | - | 411465.1.peg.1230 | -
isotetradecanoyl-CDPdiacylglycerolsn-glycerol-3-phosphate 3-phosphatidyltransferase | CDP-1,2-diisotetradecanoylglycerol (12-methyl-tridecanoyl, iso-C14) + Glycerol 3-phosphate => CMP + H+ + Phosphatidylglycerophosphate (12-methyltridecanoyl, iso-C14) | cytosol | - | 411465.1.peg.1328 | -
isotetradecanoyl-glycerol-3-phosphate O-acyltransferase | Glycerol 3-phosphate + H+ + fa1coa,Iso-C14:0 CoA Isotetradecanoyl-CoA => 1-isotetradecanoyl-sn-glycerol 3-phosphate (12-methyl-tridecanoyl, iso-C14) + CoA | cytosol | - | 411465.1.peg.1332 and 411465.1.peg.301 | -
isopentadecanoyl-1-acylglycerol-3-phosphate O-acyltransferase | 1-isopentadecanoyl-sn-glycerol 3-phosphate (13-methyl-tetradecanoyl, iso-C15) + fa3coa,Iso-C15:0 CoA Isopentadecanoyl-CoA => CoA + H+ + 1,2-diisopentadecanoyl-sn-glycerol 3-phosphate (13-methyl-tetradecanoyl, iso-C15) | cytosol | - | 411465.1.peg.1218 | -
isopentadecanoyl-phosphatidate cytidylyltransferase | CTP + H+ + 1,2-diisopentadecanoyl-sn-glycerol 3-phosphate (13-methyl-tetradecanoyl, iso-C15) => CDP-1,2-diisopentadecanoylglycerol (13-methyl-tetradecanoyl, iso-C15) + Diphosphate | cytosol | - | 411465.1.peg.1230 | -
isopentadecanoyl-CDPdiacylglycerolsn-glycerol-3-phosphate 3-phosphatidyltransferase | CDP-1,2-diisopentadecanoylglycerol (13-methyl-tetradecanoyl, iso-C15) + Glycerol 3-phosphate => CMP + H+ + Phosphatidylglycerophosphate (13-methyltetradecanoyl, iso-C15) | cytosol | - | 411465.1.peg.1328 | -
isopentadecanoyl-glycerol-3-phosphate O-acyltransferase | Glycerol 3-phosphate + H+ + fa3coa,Iso-C15:0 CoA Isopentadecanoyl-CoA => 1-isopentadecanoyl-sn-glycerol 3-phosphate (13-methyl-tetradecanoyl, iso-C15) + CoA | cytosol | - | 411465.1.peg.1332 and 411465.1.peg.301 | -
isoheptadecanoyl-1-acylglycerol-3-phosphate O-acyltransferase | 1-isoheptadecanoyl-sn-glycerol 3-phosphate (15-methyl-hexadecanoyl, iso-C17) + fa11coa, Iso-C17:0 CoA Isoheptadecanoyl-CoA => CoA + 1,2-diisoheptadecanoyl-sn-glycerol 3-phosphate (15-methyl-hexadecanoyl, iso-C17) | cytosol | - | 411465.1.peg.1218 | -
isoheptadecanoyl-phosphatidate cytidylyltransferase | CTP + H+ + 1,2-diisoheptadecanoyl-sn-glycerol 3-phosphate (15-methyl-hexadecanoyl, iso-C17) => CDP-1,2-diisoheptadecanoylglycerol (15-methyl-hexadecanoyl, iso-C17) + Diphosphate | cytosol | - | 411465.1.peg.1230 | -
isoheptadecanoyl-CDPdiacylglycerolsn-glycerol-3-phosphate 3-phosphatidyltransferase | CDP-1,2-diisoheptadecanoylglycerol (15-methyl-hexadecanoyl, iso-C17) + Glycerol 3-phosphate => CMP + H+ + Phosphatidylglycerophosphate (15-methyl-hexadecanoyl, iso-C17) | cytosol | - | 411465.1.peg.1328 | -
isoheptadecanoyl-glycerol-3-phosphate O-acyltransferase | Glycerol 3-phosphate + fa11coa, Iso-C17:0 CoA Isoheptadecanoyl-CoA => 1-isoheptadecanoyl-sn-glycerol 3-phosphate (15-methyl-hexadecanoyl, iso-C17) + CoA | cytosol | - | 411465.1.peg.1332 and 411465.1.peg.301 | -
isohexadecanoyl-1-acylglycerol-3-phosphate O-acyltransferase | 1-isohexadecanoyl-sn-glycerol 3-phosphate (14-methyl-pentadecanoyl, iso-C16) + fa6coa,Iso-C16:0 CoA Isohexadecanoyl-CoA => CoA + H+ + 1,2-diisohexadecanoyl-sn-glycerol 3-phosphate (14-methyl-pentadecanoyl, iso-C16) | cytosol | - | 411465.1.peg.1218 | -
isohexadecanoyl-phosphatidate cytidylyltransferase | CTP + H+ + 1,2-diisohexadecanoyl-sn-glycerol 3-phosphate (14-methyl-pentadecanoyl, iso-C16) => CDP-1,2-diisohexadecanoylglycerol (14-methyl-pentadecanoyl, iso-C16) + Diphosphate | cytosol | - | 411465.1.peg.1230 | -
isohexadecanoyl-CDPdiacylglycerolsn-glycerol-3-phosphate 3-phosphatidyltransferase | CDP-1,2-diisohexadecanoylglycerol (14-methyl-pentadecanoyl, iso-C16) + Glycerol 3-phosphate => CMP + H+ + Phosphatidylglycerophosphate (14-methylpentadecanoyl, iso-C16) | cytosol | - | 411465.1.peg.1328 | -
isohexadecanoyl-glycerol-3-phosphate O-acyltransferase | Glycerol 3-phosphate + H+ + fa6coa,Iso-C16:0 CoA Isohexadecanoyl-CoA => 1-isohexadecanoyl-sn-glycerol 3-phosphate (14-methyl-pentadecanoyl, iso-C16) + CoA | cytosol | - | 411465.1.peg.1332 and 411465.1.peg.301 | -
anteisopentadecanoyl-1-acylglycerol-3-phosphate O-acyltransferase | 1-anteisopentadecanoyl-sn-glycerol 3-phosphate (12-methyl-tetradecanoyl, anteiso-C15) + fa4coa,Anteiso-C15:0 CoA Anteisopentadecanoyl-CoA => CoA + H+ + 1,2-dianteisopentadecanoyl-sn-glycerol 3-phosphate (12-methyl-tetradecanoyl, anteiso-C15) | cytosol | - | 411465.1.peg.1218 | -
anteisopentadecanoyl-phosphatidate cytidylyltransferase | CTP + H+ + 1,2-dianteisopentadecanoyl-sn-glycerol 3-phosphate (12-methyl-tetradecanoyl, anteiso-C15) => CDP-1,2-dianteisopentadecanoylglycerol (12-methyl-tetradecanoyl, anteiso-C15) + Diphosphate | cytosol | - | 411465.1.peg.1230 | -
anteisopentadecanoyl-CDPdiacylglycerolsn-glycerol-3-phosphate 3-phosphatidyltransferase | CDP-1,2-dianteisopentadecanoylglycerol (12-methyl-tetradecanoyl, anteiso-C15) + Glycerol 3-phosphate => CMP + H+ + Phosphatidylglycerophosphate (12-methyl-tetradecanoyl, anteiso-C15) | cytosol | - | 411465.1.peg.1328 | -
anteisopentadecanoyl-glycerol-3-phosphate O-acyltransferase | fa4coa,Anteiso-C15:0 CoA Anteisopentadecanoyl-CoA + Glycerol 3-phosphate + H+ => 1-anteisopentadecanoyl-sn-glycerol 3-phosphate (12-methyl-tetradecanoyl, anteiso-C15) + CoA | cytosol | - | 411465.1.peg.1332 and 411465.1.peg.301 | -
anteisoheptadecanoyl-1-acylglycerol-3-phosphate O-acyltransferase | 1-anteisoheptadecanoyl-sn-glycerol 3-phosphate (14-methyl-hexadecanoyl, anteiso-C17) + fa12coa,Anteiso-C17:0 CoA Anteisoheptadecanoyl-CoA => CoA + 1,2-dianteisoheptadecanoyl-sn-glycerol 3-phosphate (14-methyl-hexadecanoyl, anteiso-C17) | cytosol | - | 411465.1.peg.1218 | -
anteisoheptadecanoyl-phosphatidate cytidylyltransferase | CTP + H+ + 1,2-dianteisoheptadecanoyl-sn-glycerol 3-phosphate (14-methyl-hexadecanoyl, anteiso-C17) => CDP-1,2-dianteisoheptadecanoylglycerol (14-methyl-hexadecanoyl, anteiso-C17) + Diphosphate | cytosol | - | 411465.1.peg.1230 | -
anteisoheptadecanoyl-CDPdiacylglycerolsn-glycerol-3-phosphate 3-phosphatidyltransferase | CDP-1,2-dianteisoheptadecanoylglycerol (14-methyl-hexadecanoyl, anteiso-C17) + Glycerol 3-phosphate => CMP + H+ + Phosphatidylglycerophosphate (14-methyl-hexadecanoyl, anteiso-C17) | cytosol | - | 411465.1.peg.1328 | -
anteisoheptadecanoyl-glycerol-3-phosphate O-acyltransferase | fa12coa,Anteiso-C17:0 CoA Anteisoheptadecanoyl-CoA + Glycerol 3-phosphate => 1-anteisoheptadecanoyl-sn-glycerol 3-phosphate (14-methyl-hexadecanoyl, anteiso-C17) + CoA | cytosol | - | 411465.1.peg.1332 and 411465.1.peg.301 | -
myristoyl-cardiolipin synthase | 2 Phosphatidylglycerol (ditetradecanoyl, n-C14:0) <=> cardiolipin (tetratetradecanoyl, n-C14:0) + Glycerol | cytosol | - | 411465.1.peg.899 | -
palmitoyl-cardiolipin synthase | 2 Phosphatidylglycerol (dihexadecanoyl, n-C16:0) <=> cardiolipin (tetrahexadecanoyl, n-C16:0) + Glycerol | cytosol | - | 411465.1.peg.899 | -
stearoyl-cardiolipin synthase | 2 Phosphatidylglycerol (dioctadecanoyl, n-C18:0) <=> cardiolipin (tetraoctadecanoyl, n-C18:0) + Glycerol | cytosol | - | 411465.1.peg.899 | -
anteisopentadecanoyl-cardiolipin synthase | 2 Phosphatidylglycerol (12-methyl-tetradecanoyl, anteiso-C15) <=> cardiolipin (12-methyl-tetradecanoyl, anteiso-C15) + Glycerol | cytosol | - | 411465.1.peg.899 | -
anteisoheptadecanoyl-cardiolipin synthase | 2 Phosphatidylglycerol (14-methyl-hexadecanoyl, anteiso-C17) <=> cardiolipin (14-methyl-hexadecanoyl, anteiso-C17) + Glycerol | cytosol | - | 411465.1.peg.899 | -
isotetradecanoyl-cardiolipin synthase | 2 Phosphatidylglycerol (12-methyltridecanoyl, iso-C14) <=> cardiolipin (12-methyl-tridecanoyl, iso-C14) + Glycerol | cytosol | - | 411465.1.peg.899 | -
isopentadecanoyl-cardiolipin synthase | 2 Phosphatidylglycerol (13-methyltetradecanoyl, iso-C15) <=> cardiolipin (13-methyl-tetradecanoyl, iso-C15) + Glycerol | cytosol | - | 411465.1.peg.899 | -
isohexadecanoyl-cardiolipin synthase | 2 Phosphatidylglycerol (14-methylpentadecanoyl, iso-C16) <=> cardiolipin (14-methyl-pentadecanoyl, iso-C16) + Glycerol | cytosol | - | 411465.1.peg.899 | -
isoheptadecanoyl-cardiolipin synthase | 2 Phosphatidylglycerol (15-methyl-hexadecanoyl, iso-C17) <=> cardiolipin (15-methyl-hexadecanoyl, iso-C17) + Glycerol | cytosol | - | 411465.1.peg.899 | -
Glycerol Kinase | ATP + Glycerol => ADP + Glycerol 3-phosphate + H+ | cytosol | 2.7.1.30 | 411465.1.peg.437 | -
glycerol-3-phosphate acyltransferase (C12:0) | Dodecanoyl-ACP (n-C12:0ACP) + Glycerol 3-phosphate => 1-acyl-sn-glycerol 3-phosphate(2-) + acyl carrier protein | cytosol | 2.3.1.15 | 411465.1.peg.1332 and 411465.1.peg.301 | -
1-tetradecanoyl-sn-glycerol 3-phosphate O-acyltransferase (n-C12:0) | 1-acyl-sn-glycerol 3-phosphate(2-) + Dodecanoyl-ACP (n-C12:0ACP) => acyl carrier protein + 1,2-didodecanoyl-sn-glycerol 3-phosphate | cytosol | 2.3.1.51 | 411465.1.peg.1218 | -
CDP-diacylglycerol synthetase (n-C12:0) | CTP + H+ + 1,2-didodecanoyl-sn-glycerol 3-phosphate => CDP-1,2-didodecanoylglycerol + Diphosphate | cytosol | 2.7.7.41 | 411465.1.peg.1230 | -
Phosphatidylglycerol synthase (n-C12:0) | CDP-1,2-didodecanoylglycerol + Glycerol 3-phosphate => CMP + H+ + Phosphatidylglycerophosphate (didodecanoyl, n-C12:0) | cytosol | 2.7.8.5 | 411465.1.peg.1328 | -
Lysophospholipase L1 (2-acylglycerophosphotidate, n-C12:0) | 1-acyl-sn-glycerol 3-phosphate(2-) + H2O => laurate + Glycerol 3-phosphate + H+ | cytosol | - | 411465.1.peg.730 | -
glycerol-3-phosphate acyltransferase (C14:0) | Glycerol 3-phosphate + Myristoyl-ACP (n-C14:0ACP) => 1-tetradecanoyl-sn-glycerol 3-phosphate + acyl carrier protein | cytosol | 2.3.1.15 | 411465.1.peg.1332 and 411465.1.peg.301 | -
1-tetradecanoyl-sn-glycerol 3-phosphate O-acyltransferase (n-C14:0) | 1-tetradecanoyl-sn-glycerol 3-phosphate + Myristoyl-ACP (n-C14:0ACP) => acyl carrier protein + 1,2-ditetradecanoyl-sn-glycerol 3-phosphate | cytosol | 2.3.1.51 | 411465.1.peg.1218 | -
Lysophospholipase L1 (2-acylglycerophosphotidate, n-C14:0) | 1-tetradecanoyl-sn-glycerol 3-phosphate + H2O => Glycerol 3-phosphate + H+ + tetradecanoate (n-C14:0) | cytosol | - | 411465.1.peg.730 | -
glycerol-3-phosphate acyltransferase (C14:1) | Glycerol 3-phosphate + cis-tetradec-7-enoyl-[acyl-carrier protein] (n-C14:1) => 1-tetradec-7-enoyl-sn-glycerol 3-phosphate + acyl carrier protein | cytosol | 2.3.1.15 | 411465.1.peg.1332 and 411465.1.peg.301 | -
1-tetradec-7-enoyl-sn-glycerol 3-phosphate O-acyltransferase (n-C14:1) | 1-tetradec-7-enoyl-sn-glycerol 3-phosphate + cis-tetradec-7-enoyl-[acyl-carrier protein] (n-C14:1) => acyl carrier protein + 1,2-ditetradec-7-enoyl-sn-glycerol 3-phosphate | cytosol | 2.3.1.51 | 411465.1.peg.1218 | -
CDP-diacylglycerol synthetase (n-C14:1) | CTP + H+ + 1,2-ditetradec-7-enoyl-sn-glycerol 3-phosphate => CDP-1,2-ditetradec-7-enoylglycerol + Diphosphate | cytosol | 2.7.7.41 | 411465.1.peg.1230 | -
Phosphatidylglycerol synthase (n-C14:1) | CDP-1,2-ditetradec-7-enoylglycerol + Glycerol 3-phosphate => CMP + H+ + Phosphatidylglycerophosphate (ditetradec-7-enoyl, n-C14:1) | cytosol | - | 411465.1.peg.1328 | -
Lysophospholipase L1 (2-acylglycerophosphotidate, n-C14:1) | 1-tetradec-7-enoyl-sn-glycerol 3-phosphate + H2O => Glycerol 3-phosphate + H+ + tetradecenoate (n-C14:1) | cytosol | - | 411465.1.peg.730 | -
glycerol-3-phosphate acyltransferase (C16:0) | Glycerol 3-phosphate + Palmitoyl-ACP (n-C16:0ACP) => 1-hexadecanoyl-sn-glycerol 3-phosphate + acyl carrier protein | cytosol | 2.3.1.15 | 411465.1.peg.1332 and 411465.1.peg.301 | -
1-hexadecanoyl-sn-glycerol 3-phosphate O-acyltransferase (n-C16:0) | 1-hexadecanoyl-sn-glycerol 3-phosphate + Palmitoyl-ACP (n-C16:0ACP) => acyl carrier protein + 1,2-dihexadecanoyl-sn-glycerol 3-phosphate | cytosol | 2.3.1.51 | 411465.1.peg.1218 | -
Lysophospholipase L1 (2-acylglycerophosphotidate, n-C16:0) | 1-hexadecanoyl-sn-glycerol 3-phosphate + H2O => Glycerol 3-phosphate + H+ + Hexadecanoate (n-C16:0) | cytosol | - | 411465.1.peg.730 | -
glycerol-3-phosphate acyltransferase (C16:1) | Glycerol 3-phosphate + cis-hexadec-9-enoyl-[acyl-carrier protein] (n-C16:1) => 1-hexadec-9-enoyl-sn-glycerol 3-phosphate + acyl carrier protein | cytosol | 2.3.1.15 | 411465.1.peg.1332 and 411465.1.peg.301 | -
1-hexadec-7-enoyl-sn-glycerol 3-phosphate O-acyltransferase (n-C16:1) | 1-hexadec-9-enoyl-sn-glycerol 3-phosphate + cis-hexadec-9-enoyl-[acyl-carrier protein] (n-C16:1) => acyl carrier protein + 1,2-dihexadec-9-enoyl-sn-glycerol 3-phosphate | cytosol | 2.3.1.51 | 411465.1.peg.1218 | -
CDP-diacylglycerol synthetase (n-C16:1) | CTP + H+ + 1,2-dihexadec-9-enoyl-sn-glycerol 3-phosphate => CDP-1,2-dihexadec-9-enoylglycerol + Diphosphate | cytosol | 2.7.7.41 | 411465.1.peg.1230 | -
Phosphatidylglycerol synthase (n-C16:1) | CDP-1,2-dihexadec-9-enoylglycerol + Glycerol 3-phosphate => CMP + H+ + Phosphatidylglycerophosphate (dihexadec-9-enoyl, n-C16:1) | cytosol | 2.7.8.5 | 411465.1.peg.1328 | -
Lysophospholipase L1 (2-acylglycerophosphotidate, n-C16:1) | 1-hexadec-9-enoyl-sn-glycerol 3-phosphate + H2O => Glycerol 3-phosphate + H+ + Hexadecenoate (n-C16:1) | cytosol | - | 411465.1.peg.730 | -
glycerol-3-phosphate acyltransferase (C18:0) | Glycerol 3-phosphate + Octadecanoyl-ACP (n-C18:0ACP) => 1-octadecanoyl-sn-glycerol 3-phosphate + acyl carrier protein | cytosol | 2.3.1.15 | 411465.1.peg.1332 and 411465.1.peg.301 | -
1-octadecanoyl-sn-glycerol 3-phosphate O-acyltransferase (n-C18:0) | 1-octadecanoyl-sn-glycerol 3-phosphate + Octadecanoyl-ACP (n-C18:0ACP) => acyl carrier protein + 1,2-dioctadecanoyl-sn-glycerol 3-phosphate | cytosol | 2.3.1.51 | 411465.1.peg.1218 | -
Lysophospholipase L1 (2-acylglycerophosphotidate, n-C18:0) | 1-octadecanoyl-sn-glycerol 3-phosphate + H2O => Glycerol 3-phosphate + H+ + octadecanoate (n-C18:0) | cytosol | - | 411465.1.peg.730 | -
glycerol-3-phosphate acyltransferase (C18:1) | Glycerol 3-phosphate + cis-octadec-11-enoyl-[acyl-carrier protein] (n-C18:1) => 1-octadec-11-enoyl-sn-glycerol 3-phosphate + acyl carrier protein | cytosol | 2.3.1.15 | 411465.1.peg.1332 and 411465.1.peg.301 | -
1-octadec-7-enoyl-sn-glycerol 3-phosphate O-acyltransferase (n-C18:1) | 1-octadec-11-enoyl-sn-glycerol 3-phosphate + cis-octadec-11-enoyl-[acyl-carrier protein] (n-C18:1) => acyl carrier protein + 1,2-dioctadec-11-enoyl-sn-glycerol 3-phosphate | cytosol | 2.3.1.51 | 411465.1.peg.1218 | -
CDP-diacylglycerol synthetase (n-C18:1) | CTP + H+ + 1,2-dioctadec-11-enoyl-sn-glycerol 3-phosphate => CDP-1,2-dioctadec-11-enoylglycerol + Diphosphate | cytosol | 2.7.7.41 | 411465.1.peg.1230 | -
Phosphatidylglycerol synthase (n-C18:1) | CDP-1,2-dioctadec-11-enoylglycerol + Glycerol 3-phosphate => CMP + H+ + Phosphatidylglycerophosphate (dioctadec-11-enoyl, n-C18:1) | cytosol | 2.7.8.5 | 411465.1.peg.1328 | -
Lysophospholipase L1 (2-acylglycerophosphotidate, n-C18:1) | 1-octadec-11-enoyl-sn-glycerol 3-phosphate + H2O => Glycerol 3-phosphate + H+ + octadecenoate (n-C18:1) | cytosol | - | 411465.1.peg.730 | -
Glycerol-3-Phosphate Dehydrogenase (NAD) | Glycerol 3-phosphate + NAD+ <=> Dihydroxyacetone phosphate + H+ + NADH | cytosol | 1.1.1.8, 1.1.1.94 | 411465.1.peg.472 | -
glycerol-3-phosphate dehydrogenase (NADP) | Glycerol 3-phosphate + NADP+ <=> Dihydroxyacetone phosphate + H+ + NADPH | cytosol | 1.1.1.94 | 411465.1.peg.472 | -
Glycerophosphodiester Phosphodiesterase (Glycerophosphocholine) | sn-Glycero-3-phosphocholine + H2O => Choline + Glycerol 3-phosphate + H+ | cytosol | 3.1.4.2, 3.1.4.46 | 411465.1.peg.1037 or 411465.1.peg.1433 or 411465.1.peg.457 | -
Lysophospholipase L1 (2-acylglycerophosphoethanolamine, n-C12:0) | 1-Acyl-sn-glycero-3-phosphoethanolamine (n-C12:0) + H2O => laurate + sn-Glycero-3-phosphoethanolamine + H+ | cytosol | - | 411465.1.peg.730 | -
Glycerophosphodiester phosphodiesterase (Glycerophosphoethanolamine) | sn-Glycero-3-phosphoethanolamine + H2O => Ethanolamine + Glycerol 3-phosphate + H+ | cytosol | 3.1.4.2, 3.1.4.46 | 411465.1.peg.1037 or 411465.1.peg.1433 or 411465.1.peg.457 | -
Lysophospholipase L1 (2-acylglycerophosphoethanolamine, n-C14:0) | 1-Acyl-sn-glycero-3-phosphoethanolamine (n-C14:0) + H2O => sn-Glycero-3-phosphoethanolamine + H+ + tetradecanoate (n-C14:0) | cytosol | - | 411465.1.peg.730 | -
Lysophospholipase L1 (2-acylglycerophosphoethanolamine, n-C14:1) | 1-Acyl-sn-glycero-3-phosphoethanolamine (n-C14:1) + H2O => sn-Glycero-3-phosphoethanolamine + H+ + tetradecenoate (n-C14:1) | cytosol | - | 411465.1.peg.730 | -
Lysophospholipase L1 (2-acylglycerophosphoethanolamine, n-C16:0) | 1-Acyl-sn-glycero-3-phosphoethanolamine (n-C16:0) + H2O => sn-Glycero-3-phosphoethanolamine + H+ + Hexadecanoate (n-C16:0) | cytosol | - | 411465.1.peg.730 | -
Lysophospholipase L1 (2-acylglycerophosphoethanolamine, n-C16:1) | 1-Acyl-sn-glycero-3-phosphoethanolamine (n-C16:1) + H2O => sn-Glycero-3-phosphoethanolamine + H+ + Hexadecenoate (n-C16:1) | cytosol | - | 411465.1.peg.730 | -
Lysophospholipase L1 (2-acylglycerophosphoethanolamine, n-C18:0) | 1-Acyl-sn-glycero-3-phosphoethanolamine (n-C18:0) + H2O => sn-Glycero-3-phosphoethanolamine + H+ + octadecanoate (n-C18:0) | cytosol | - | 411465.1.peg.730 | -
Lysophospholipase L1 (2-acylglycerophosphoethanolamine, n-C18:1) | 1-Acyl-sn-glycero-3-phosphoethanolamine (n-C18:1) + H2O => sn-Glycero-3-phosphoethanolamine + H+ + octadecenoate (n-C18:1) | cytosol | - | 411465.1.peg.730 | -
Lysophospholipase L1 (2-acylglycerophosphoglycerol, n-C12:0) | 1-Acyl-sn-glycero-3-phosphoglycerol (n-C12:0) + H2O => laurate + Glycerophosphoglycerol + H+ | cytosol | - | 411465.1.peg.730 | -
Glycerophosphodiester phosphodiesterase (Glycerophosphoglycerol) | Glycerophosphoglycerol + H2O => Glycerol 3-phosphate + Glycerol + H+ | cytosol | 3.1.4.46 | 411465.1.peg.1037 or 411465.1.peg.1433 or 411465.1.peg.457 | -
Lysophospholipase L1 (2-acylglycerophosphoglycerol, n-C14:0) | 1-Acyl-sn-glycero-3-phosphoglycerol (n-C14:0) + H2O => Glycerophosphoglycerol + H+ + tetradecanoate (n-C14:0) | cytosol | - | 411465.1.peg.730 | -
Lysophospholipase L1 (2-acylglycerophosphoglycerol, n-C14:1) | 1-Acyl-sn-glycero-3-phosphoglycerol (n-C14:1) + H2O => Glycerophosphoglycerol + H+ + tetradecenoate (n-C14:1) | cytosol | - | 411465.1.peg.730 | -
Lysophospholipase L1 (2-acylglycerophosphoglycerol, n-C16:0) | 1-Acyl-sn-glycero-3-phosphoglycerol (n-C16:0) + H2O => Glycerophosphoglycerol + H+ + Hexadecanoate (n-C16:0) | cytosol | - | 411465.1.peg.730 | -
Lysophospholipase L1 (2-acylglycerophosphoglycerol, n-C16:1) | 1-Acyl-sn-glycero-3-phosphoglycerol (n-C16:1) + H2O => Glycerophosphoglycerol + H+ + Hexadecenoate (n-C16:1) | cytosol | - | 411465.1.peg.730 | -
Lysophospholipase L1 (2-acylglycerophosphoglycerol, n-C18:0) | 1-Acyl-sn-glycero-3-phosphoglycerol (n-C18:0) + H2O => Glycerophosphoglycerol + H+ + octadecanoate (n-C18:0) | cytosol | - | 411465.1.peg.730 | -
Lysophospholipase L1 (2-acylglycerophosphoglycerol, n-C18:1) | 1-Acyl-sn-glycero-3-phosphoglycerol (n-C18:1) + H2O => Glycerophosphoglycerol + H+ + octadecenoate (n-C18:1) | cytosol | - | 411465.1.peg.730 | -
Lysophospholipase L2 (2-acylglycerophosphotidate, n-C12:0) | 2-dodecanoyl-sn-glycerol 3-phosphate + H2O => laurate + Glycerol 3-phosphate + 2 H+ | cytosol | 3.1.1.5 | 411465.1.peg.730 | -
Lysophospholipase L2 (2-acylglycerophosphotidate, n-C14:0) | 2-tetradecanoyl-sn-glycerol 3-phosphate + H2O => Glycerol 3-phosphate + 2 H+ + tetradecanoate (n-C14:0) | cytosol | 3.1.1.5 | 411465.1.peg.730 | -
Lysophospholipase L2 (2-acylglycerophosphotidate, n-C14:1) | 2-tetradec-7-enoyl-sn-glycerol 3-phosphate + H2O => Glycerol 3-phosphate + 2 H+ + tetradecenoate (n-C14:1) | cytosol | 3.1.1.5 | 411465.1.peg.730 | -
Lysophospholipase L2 (2-acylglycerophosphotidate, n-C16:0) | 2-hexadecanoyl-sn-glycerol 3-phosphate + H2O => Glycerol 3-phosphate + 2 H+ + Hexadecanoate (n-C16:0) | cytosol | 3.1.1.5 | 411465.1.peg.730 | -
Lysophospholipase L2 (2-acylglycerophosphotidate, n-C16:1) | 2-hexadec-9-enoyl-sn-glycerol 3-phosphate + H2O => Glycerol 3-phosphate + 2 H+ + Hexadecenoate (n-C16:1) | cytosol | - | 411465.1.peg.730 | -
Lysophospholipase L2 (2-acylglycerophosphotidate, n-C18:0) | 2-octadecanoyl-sn-glycerol 3-phosphate + H2O => Glycerol 3-phosphate + 2 H+ + octadecanoate (n-C18:0) | cytosol | 3.1.1.5 | 411465.1.peg.730 | -
Lysophospholipase L2 (2-acylglycerophosphotidate, n-C18:1) | 2-octadec-11-enoyl-sn-glycerol 3-phosphate + H2O => Glycerol 3-phosphate + 2 H+ + octadecenoate (n-C18:1) | cytosol | - | 411465.1.peg.730 | -
Lysophospholipase L2 (2-acylglycerophosphoethanolamine, n-C12:0) | 2-Acyl-sn-glycero-3-phosphoethanolamine (n-C12:0) + H2O => laurate + sn-Glycero-3-phosphoethanolamine + H+ | cytosol | - | 411465.1.peg.730 | -
Lysophospholipase L2 (2-acylglycerophosphoethanolamine, n-C14:0) | 2-Acyl-sn-glycero-3-phosphoethanolamine (n-C14:0) + H2O => sn-Glycero-3-phosphoethanolamine + H+ + tetradecanoate (n-C14:0) | cytosol | - | 411465.1.peg.730 | -
Lysophospholipase L2 (2-acylglycerophosphoethanolamine, n-C14:1) | 2-Acyl-sn-glycero-3-phosphoethanolamine (n-C14:1) + H2O => sn-Glycero-3-phosphoethanolamine + H+ + tetradecenoate (n-C14:1) | cytosol | - | 411465.1.peg.730 | -
Lysophospholipase L2 (2-acylglycerophosphoethanolamine, n-C16:0) | 2-Acyl-sn-glycero-3-phosphoethanolamine (n-C16:0) + H2O => sn-Glycero-3-phosphoethanolamine + H+ + Hexadecanoate (n-C16:0) | cytosol | 3.1.1.5 | 411465.1.peg.730 | -
Lysophospholipase L2 (2-acylglycerophosphoethanolamine, n-C16:1) | 2-Acyl-sn-glycero-3-phosphoethanolamine (n-C16:1) + H2O => sn-Glycero-3-phosphoethanolamine + H+ + Hexadecenoate (n-C16:1) | cytosol | - | 411465.1.peg.730 | -
Lysophospholipase L2 (2-acylglycerophosphoethanolamine, n-C18:0) | 2-Acyl-sn-glycero-3-phosphoethanolamine (n-C18:0) + H2O => sn-Glycero-3-phosphoethanolamine + H+ + octadecanoate (n-C18:0) | cytosol | 3.1.1.5 | 411465.1.peg.730 | -
Lysophospholipase L2 (2-acylglycerophosphoethanolamine, n-C18:1) | 2-Acyl-sn-glycero-3-phosphoethanolamine (n-C18:1) + H2O => sn-Glycero-3-phosphoethanolamine + H+ + octadecenoate (n-C18:1) | cytosol | - | 411465.1.peg.730 | -
Lysophospholipase L2 (2-acylglycerophosphoglycerol, n-C12:0) | 2-Acyl-sn-glycero-3-phosphoglycerol (n-C12:0) + H2O => laurate + Glycerophosphoglycerol + H+ | cytosol | - | 411465.1.peg.730 | -
Lysophospholipase L2 (2-acylglycerophosphoglycerol, n-C14:0) | 2-Acyl-sn-glycero-3-phosphoglycerol (n-C14:0) + H2O => Glycerophosphoglycerol + H+ + tetradecanoate (n-C14:0) | cytosol | - | 411465.1.peg.730 | -
Lysophospholipase L2 (2-acylglycerophosphoglycerol, n-C14:1) | 2-Acyl-sn-glycero-3-phosphoglycerol (n-C14:1) + H2O => Glycerophosphoglycerol + H+ + tetradecenoate (n-C14:1) | cytosol | - | 411465.1.peg.730 | -
Lysophospholipase L2 (2-acylglycerophosphoglycerol, n-C16:0) | 2-Acyl-sn-glycero-3-phosphoglycerol (n-C16:0) + H2O => Glycerophosphoglycerol + H+ + Hexadecanoate (n-C16:0) | cytosol | - | 411465.1.peg.730 | -
Lysophospholipase L2 (2-acylglycerophosphoglycerol, n-C16:1) | 2-Acyl-sn-glycero-3-phosphoglycerol (n-C16:1) + H2O => Glycerophosphoglycerol + H+ + Hexadecenoate (n-C16:1) | cytosol | - | 411465.1.peg.730 | -
Lysophospholipase L2 (2-acylglycerophosphoglycerol, n-C18:0) | 2-Acyl-sn-glycero-3-phosphoglycerol (n-C18:0) + H2O => Glycerophosphoglycerol + H+ + octadecanoate (n-C18:0) | cytosol | - | 411465.1.peg.730 | -
Lysophospholipase L2 (2-acylglycerophosphoglycerol, n-C18:1) | 2-Acyl-sn-glycero-3-phosphoglycerol (n-C18:1) + H2O => Glycerophosphoglycerol + H+ + octadecenoate (n-C18:1) | cytosol | - | 411465.1.peg.730 | -

Subsystem: Glycerophospholipid metabolism